One subsystem of ecModel_batch (SysBioChalmers/EnzymeConstrained_humanModels), a genome-scale metabolic model of Homo sapiens: 41 reactions and 25 genes.

- dTTP + glucose-1-phosphate + H+ => dTDP-glucose + PPi in the cytosol. HMR_7696, no gene assigned.
- dTDP-glucose [cytosol] + 5.6689e-05 prot_O95455 [extracellular] => 4,6-dideoxy-4-oxo-dTDP-D-glucose [cytosol] + H2O [cytosol]. (No1), encoded by TGDS.
- chitin-component + H2O => N-acetylglucosamine in the cytosol. HMR_8375 (EC 3.2.1.14), encoded by MANSC1.
- ATP [cytosol] + N-acetylglucosamine [cytosol] + 0.00017514 prot_Q9UJ70 [extracellular] => ADP [cytosol] + H+ [cytosol] + N-acetylglucosamine-6-phosphate [cytosol]. (No1), encoded by NAGK.
- H2O + N-acetylglucosamine-6-phosphate => pmet_HMR_4629 in the cytosol. (arm), encoded by AMDHD2 or CEMP1.
- pmet_HMR_4629 [cytosol] + 1.0643e-07 prot_Q9Y303 [extracellular] => acetate [cytosol] + glucosamine-6-phosphate [cytosol]. (No1), encoded by AMDHD2.
- glucosamine-6-phosphate + H2O => pmet_HMR_4299 in the cytosol. (arm), encoded by GNPDA1 or GNPDA2.
- pmet_HMR_4299 [cytosol] + 1.0684e-06 prot_P46926 [extracellular] => fructose-6-phosphate [cytosol] + H+ [cytosol] + NH3 [cytosol]. (No1), encoded by GNPDA1.
- fructose-6-phosphate + glutamine => pmet_HMR_4300 in the cytosol. (arm), encoded by GFPT2 or GFPT1.
- pmet_HMR_4300 [cytosol] + 7.8247e-06 prot_O94808 [extracellular] => glucosamine-6-phosphate [cytosol] + glutamate [cytosol]. (No1), encoded by GFPT2.
- acetyl-CoA [cytosol] + glucosamine-6-phosphate [cytosol] + 1.2569e-05 prot_Q96EK6 [extracellular] => CoA [cytosol] + H+ [cytosol] + N-acetylglucosamine-6-phosphate [cytosol]. (No1), encoded by GNPNAT1.
- N-acetylglucosamine-6-phosphate [cytosol] + 9.4482e-05 prot_O95394 [extracellular] => N-acetylglucosamine-1-phosphate [cytosol]. (No1), encoded by PGM3.
- H+ + N-acetylglucosamine-1-phosphate + UTP => pmet_HMR_4158 in the cytosol. (arm), encoded by UAP1 or UAP1L1.
- pmet_HMR_4158 [cytosol] + 7.8691e-05 prot_Q16222 [extracellular] => PPi [cytosol] + UDP-N-acetylglucosamine [cytosol]. (No1), encoded by UAP1.
- H2O [cytosol] + UDP-N-acetylglucosamine [cytosol] + 8.0128e-05 prot_Q9Y223 [extracellular] => H+ [cytosol] + N-acetyl-D-mannosamine [cytosol] + UDP [cytosol]. (No1), encoded by GNE.
- ATP [cytosol] + N-acetyl-D-mannosamine [cytosol] + 8.0128e-05 prot_Q9Y223 [extracellular] => ADP [cytosol] + H+ [cytosol] + N-acetylmannosamine-6-phosphate [cytosol]. (No1), encoded by GNE.
- H2O [cytosol] + N-acetylmannosamine-6-phosphate [cytosol] + PEP [cytosol] + 0.00021204 prot_Q9NR45 [extracellular] => N-acetylneuraminate-9-phosphate [cytosol] + Pi [cytosol]. (No1), encoded by NANS.
- H2O [cytosol] + N-acetylneuraminate-9-phosphate [cytosol] + 2.8607e-07 prot_Q8TBE9 [extracellular] => N-acetylneuraminate [cytosol] + Pi [cytosol]. (No1), encoded by NANP.
- CTP [cytosol] + N-acetylneuraminate [cytosol] + 7.1408e-05 prot_Q8NFW8 [extracellular] => CMP-N-acetylneuraminate [cytosol] + PPi [cytosol]. (No1), encoded by CMAS.
- UDP-N-acetylglucosamine [cytosol] + 4.4587e-09 prot_Q14376 [extracellular] => UDP-N-acetyl-D-galactosamine [cytosol]. (reversible) (No1), encoded by GALE.
- UDP-N-acetyl-D-galactosamine [cytosol] + 1.1205e-06 prot_Q14376 [extracellular] => UDP-N-acetylglucosamine [cytosol]. (No1), encoded by GALE.
- pmet_HMR_4158 [cytosol] + 1.1201 prot_Q3KQV9 [extracellular] => PPi [cytosol] + UDP-N-acetylglucosamine [cytosol]. (No2), encoded by UAP1L1.
- pmet_HMR_4300 [cytosol] + 7.8247e-06 prot_Q06210 [extracellular] => glucosamine-6-phosphate [cytosol] + glutamate [cytosol]. (No2), encoded by GFPT1.
- pmet_HMR_4299 [cytosol] + 1.0684e-06 prot_Q8TDQ7 [extracellular] => fructose-6-phosphate [cytosol] + H+ [cytosol] + NH3 [cytosol]. (No2), encoded by GNPDA2.
- pmet_HMR_4629 [cytosol] + 1.0643e-07 prot_Q6PRD7 [extracellular] => acetate [cytosol] + glucosamine-6-phosphate [cytosol]. (No2), encoded by CEMP1.
- chitobiose + H2O => pmet_HMR_3988 in the lysosome. (arm), encoded by HEXB or HEXD or HEXA.
- pmet_HMR_3988 [lysosome] + 2.0032e-07 prot_P07686 [extracellular] => 2 N-acetylglucosamine [lysosome]. (No1), encoded by HEXB.
- pmet_HMR_3988 [lysosome] + 2.0032e-07 prot_Q8WVB3 [extracellular] => 2 N-acetylglucosamine [lysosome]. (No2), encoded by HEXD.
- pmet_HMR_3988 [lysosome] + 2.0032e-07 prot_P06865 [extracellular] => 2 N-acetylglucosamine [lysosome]. (No3), encoded by HEXA.
- H+ [endoplasmic reticulum] + UDP-glucuronate [endoplasmic reticulum] + 0.00016437 prot_Q8NBZ7 [extracellular] => CO2 [endoplasmic reticulum] + UDP-xylose [endoplasmic reticulum]. (No1), encoded by UXS1.
- ATP + glucosamine => pmet_HMR_4494 in the cytosol. (arm), encoded by HKDC1 or HK1 or HK2.
- 4.4587e-06 prot_Q2TB90 [extracellular] + pmet_HMR_4494 [cytosol] => ADP [cytosol] + glucosamine-6-phosphate [cytosol] + H+ [cytosol]. (No1), encoded by HKDC1.
- 4.4587e-06 prot_P19367 [extracellular] + pmet_HMR_4494 [cytosol] => ADP [cytosol] + glucosamine-6-phosphate [cytosol] + H+ [cytosol]. (No2), encoded by HK1.
- 4.4587e-06 prot_P52789 [extracellular] + pmet_HMR_4494 [cytosol] => ADP [cytosol] + glucosamine-6-phosphate [cytosol] + H+ [cytosol]. (No3), encoded by HK2.
- H2O [endoplasmic reticulum] + UDP-N-acetylglucosamine [endoplasmic reticulum] + 8.0128e-05 prot_Q9Y223 [extracellular] => H+ [endoplasmic reticulum] + N-acetyl-D-mannosamine [endoplasmic reticulum] + UDP [endoplasmic reticulum]. (No1), encoded by GNE.
- H2O [cytosol] + mannose-6-phosphate [cytosol] + PEP [cytosol] + 0.00021204 prot_Q9NR45 [extracellular] => 3-deoxy-D-glycero-D-galacto-2-nonulosonic acid-9-phosphate [cytosol] + Pi [cytosol]. (No1), encoded by NANS.
- H+ [Golgi apparatus] + UDP-glucuronate [Golgi apparatus] + 0.00016437 prot_Q8NBZ7 [extracellular] => CO2 [Golgi apparatus] + UDP-xylose [Golgi apparatus]. (No1), encoded by UXS1.
- CMP-neuNGc [cytosol] + PPi [cytosol] + 7.1408e-05 prot_Q8NFW8 [extracellular] => CTP [cytosol] + neungc [cytosol]. (No1), encoded by CMAS.
- CTP [cytosol] + neungc [cytosol] + 7.1408e-05 prot_Q8NFW8 [extracellular] => CMP-neuNGc [cytosol] + PPi [cytosol]. (reversible) (No1), encoded by CMAS.
- CMP-N-acetylneuraminate [nucleus] + PPi [nucleus] + 7.1408e-05 prot_Q8NFW8 [extracellular] => CTP [nucleus] + N-acetylneuraminate [nucleus]. (No1), encoded by CMAS.
- CTP [nucleus] + N-acetylneuraminate [nucleus] + 7.1408e-05 prot_Q8NFW8 [extracellular] => CMP-N-acetylneuraminate [nucleus] + PPi [nucleus]. (reversible) (No1), encoded by CMAS.

Subsystem: Amino sugar and nucleotide sugar metabolism